AGORA2 Streptococcus agalactiae ILRI112: Inositol phosphate metabolism
Organism: Streptococcus agalactiae ILRI112
3 reactions and 2 genes.

reaction | equation | compartment | EC | gene rule | PMID
Myo-Inositol 1-Phosphatase | Water + 1D-myo-inositol 1-phosphate(2-) => myo-inositol + hydrogenphosphate | cytosol | 3.1.3.25 | SAIL_11140 or SAIL_11130 | -
Myo-Inositol 3-Phosphatase | Water + 1D-myo-inositol 3-phosphate(2-) => myo-inositol + hydrogenphosphate | cytosol | 3.1.3.25 | SAIL_11140 or SAIL_11130 | -
Myo-Inositol 4-Phosphatase | Water + 1D-myo-inositol 4-phosphate(2-) => myo-inositol + hydrogenphosphate | cytosol | 3.1.3.25 | SAIL_11140 or SAIL_11130 | -

Genes: SAIL_11140, SAIL_11130